2-methylpropene degradation in an organism or community that the file does not name
Subsystem of filtered-Reactions.tbl (DriesClose/Validation-PaRMMoSaHN), a genome-scale metabolic model of an organism or community that the file does not name. It holds 26 reactions and 4 genes.

- 2 Acetyl-CoA <-> CoA + Acetoacetyl-CoA in the cytosol. Acetyl-CoA:acetyl-CoA C-acetyltransferase (EC 2.3.1.16, 2.3.1.9), encoded by HFBJIN_02335 or HFBJIN_18645.
- NAD + (S)-3-Hydroxybutyryl-CoA <-> H+ + NADH + Acetoacetyl-CoA in the cytosol. (S)-3-Hydroxybutanoyl-CoA:NAD+ oxidoreductase (EC 1.1.1.35), encoded by HFBJIN_01740.
- Acetyl-CoA + Butyryl-CoA <-> CoA + 3-Oxohexanoyl-CoA in the cytosol. butanoyl-CoA:acetyl-CoA C-butanoyltransferase (EC 2.3.1.9, 2.3.1.16), encoded by HFBJIN_02335 or HFBJIN_18645.
- NAD + (S)-Hydroxyhexanoyl-CoA <-> H+ + NADH + 3-Oxohexanoyl-CoA in the cytosol. (S)-Hydroxyhexanoyl-CoA:NAD+ oxidoreductase (EC 1.1.1.35), encoded by HFBJIN_01740.
- NAD + (S)-3-Hydroxyhexadecanoyl-CoA <-> H+ + NADH + 3-Oxopalmitoyl-CoA in the cytosol. (S)-3-Hydroxyhexadecanoyl-CoA:NAD+ oxidoreductase (EC 1.1.1.35), encoded by HFBJIN_01740.
- NAD + (S)-3-Hydroxydodecanoyl-CoA <-> H+ + NADH + 3-Oxododecanoyl-CoA in the cytosol. (S)-3-Hydroxydodecanoyl-CoA:NAD+ oxidoreductase (EC 1.1.1.35), encoded by HFBJIN_01740.
- NAD + (S)-Hydroxydecanoyl-CoA <-> H+ + NADH + 3-Oxodecanoyl-CoA in the cytosol. (S)-Hydroxydecanoyl-CoA:NAD+ oxidoreductase (EC 1.1.1.35), encoded by HFBJIN_01740.
- NAD + (S)-Hydroxyoctanoyl-CoA <-> H+ + NADH + 3-Oxooctanoyl-CoA in the cytosol. (S)-Hydroxyoctanoyl-CoA:NAD+ oxidoreductase (EC 1.1.1.35), encoded by HFBJIN_01740.
- NAD + 3alpha,7alpha,24-Trihydroxy-5beta-cholestanoyl-CoA <-> H+ + NADH + 3alpha,7alpha-Dihydroxy-5beta-24-oxocholestanoyl-CoA in the cytosol. 3alpha,7alpha,24-trihydroxy-5beta-cholestanoyl-CoA:NAD+ oxidoreductase (EC 1.1.1.35), encoded by HFBJIN_01740.
- NAD + 3alpha,7alpha,12alpha,24-Tetrahydroxy-5beta-cholestanoyl-CoA <-> H+ + NADH + 3alpha,7alpha,12alpha-Trihydroxy-5beta-24-oxocholestanoyl-CoA in the cytosol. 3alpha,7alpha,12alpha,24-tetrahydroxy-5beta-cholestanoyl-CoA:NAD+ oxidoreductase (EC 1.1.1.35), encoded by HFBJIN_01740.
- NAD + (24R,25R)-3alpha,7alpha,12alpha,24-Tetrahydroxy-5beta-cholestan-26- oyl-CoA <-> H+ + NADH + 3alpha,7alpha,12alpha-Trihydroxy-5beta-24-oxocholestanoyl-CoA in the cytosol. 3alpha,7alpha,12alpha,24-tetrahydroxy-5beta-cholestanoyl-CoA:NAD+ oxidoreductase (EC 1.1.1.35), encoded by HFBJIN_01740.
- NAD + (Hydroxymethylphenyl)succinyl-CoA <-> H+ + NADH + Benzoylsuccinyl-CoA in the cytosol. (3S)-3-Hydroxyacyl-CoA:NAD+ oxidoreductase (EC 1.1.1.35), encoded by HFBJIN_01740.
- H2O + Ethylene oxide -> 1,2-Ethanediol in the cytosol. ethylene oxide hydrolase (EC 3.3.2.10), encoded by HFBJIN_19715.
- H+ + NADH + 3-Oxoadipyl-CoA -> NAD + (3S)-3-Hydroxyadipyl-CoA in the cytosol. (S)-3-hydroxyacyl-CoA:NAD+ oxidoreductase (EC 1.1.1.35), encoded by HFBJIN_01740.
- H2O + 14,15-EET <-> 14,15-DHET in the cytosol. 14,15-EET hydrolase (EC 3.3.2.10), encoded by HFBJIN_19715.
- H2O + 11,12-EET <-> 11,12-DHET in the cytosol. 11,12-EET hydrolase (EC 3.3.2.10), encoded by HFBJIN_19715.
- H2O + 8,9-EET <-> 8,9-DHET in the cytosol. 8,9-EET hydrolase (EC 3.3.2.10), encoded by HFBJIN_19715.
- H2O + 5,6-EET <-> 5,6-DHET in the cytosol. 5,6-EET hydrolase (EC 3.3.2.10), encoded by HFBJIN_19715.
- NAD + (S)-3-Hydroxyacyl-CoA <-> H+ + NADH + 3-Oxoacyl-CoA in the cytosol. (3S)-3-Hydroxyacyl-CoA:NAD+ oxidoreductase (EC 1.1.1.35), encoded by HFBJIN_01740.
- H+ + NADH + 3-Oxotetradecanoyl-CoA -> NAD + (S)-3-Hydroxytetradecanoyl-CoA in the cytosol. (S)-3-Hydroxytetradecanoyl-CoA:NAD+ oxidoreductase (EC 1.1.1.35), encoded by HFBJIN_01740.
- NAD + 3-Hydroxy-OPC8-CoA <-> H+ + NADH + 3-Oxo-OPC8-CoA in the cytosol. rxn07680 (EC 1.1.1.35), encoded by HFBJIN_01740.
- NAD + 3-Hydroxy-OPC6-CoA <-> H+ + NADH + 3-Oxo-OPC6-CoA in the cytosol. rxn07684 (EC 1.1.1.35), encoded by HFBJIN_01740.
- NAD + 3-Hydroxy-OPC4-CoA <-> H+ + NADH + 3-Oxo-OPC4-CoA in the cytosol. rxn07688 (EC 1.1.1.35), encoded by HFBJIN_01740.
- NAD + 3-Hydroxy-5-methylhex-4-enoyl-CoA <-> H+ + NADH + 5-Methyl-3-oxo-4-hexenoyl-CoA in the cytosol. 3-hydroxy-5-methylhex-4-enoyl-CoA:NAD+ oxidoreductase (EC 1.1.1.35), encoded by HFBJIN_01740.
- NAD + (S)-3-Hydroxyoctadecanoyl-CoA -> H+ + NADH + 3-Oxostearoyl-CoA in the cytosol. 3-hydroxyacyl-CoA dehydrogenase (3-oxooctadecanoyl-CoA) (EC 1.1.1.35), encoded by HFBJIN_01740.
- NAD + (2R)-3-hydroxy-2-methylpropanoate <-> H+ + NADH + (2S)-2-methyl-3-oxopropanoate in the cytosol. 3-Hydroxy-2-methylpropanoate:NAD+ oxidoreductase (EC 1.1.1.35), encoded by HFBJIN_01740.